Cardiolipin Biosynthesis CL(i-13:0/a-15:0/a-17:0/18:2(9Z,11Z))[rac] (SMP0417402)

Organism: Mus musculus
Category: Metabolite Pathway / Metabolic

Description
Cardiolipin (CL) is an important component of the inner mitochondrial membrane where it constitutes about 20% of the total lipid composition. It is essential for the optimal function of numerous enzymes that are involved in mitochondrial energy metabolism (Wikipedia). Cardiolipin biosynthesis occurs mainly in the mitochondria, but there also exists an alternative synthesis route for CDP-diacylglycerol that takes place in the endoplasmic reticulum. This second route may supplement this pathway. All membrane-localized enzymes are coloured dark green in the image. First, dihydroxyacetone phosphate (or glycerone phosphate) from glycolysis is used by the cytosolic enzyme glycerol-3-phosphate dehydrogenase [NAD(+)] to synthesize sn-glycerol 3-phosphate. Second, the mitochondrial outer membrane enzyme glycerol-3-phosphate acyltransferase esterifies an acyl-group to the sn-1 position of sn-glycerol 3-phosphate to form 1-acyl-sn-glycerol 3-phosphate (lysophosphatidic acid or LPA). Third, the enzyme 1-acyl-sn-glycerol-3-phosphate acyltransferase converts LPA into phosphatidic acid (PA or 1,2-diacyl-sn-glycerol 3-phosphate) by esterifying an acyl-group to the sn-2 position of the glycerol backbone. PA is then transferred to the inner mitochondrial membrane to continue cardiolipin synthesis. Fourth, magnesium-dependent phosphatidate cytidylyltransferase catalyzes the conversion of PA into CDP-diacylglycerol. Fifth, CDP-diacylglycerol--glycerol-3-phosphate 3-phosphatidyltransferase synthesizes phosphatidylglycerophosphate (PGP). Sixth, phosphatidylglycerophosphatase and protein-tyrosine phosphatase dephosphorylates PGP to form phosphatidylglycerol (PG). Last, cardiolipin synthase catalyzes the synthesis of cardiolipin by transferring a phosphatidyl group from a second CDP-diacylglycerol to PG. It requires a divalent metal cation cofactor.

References
PMID 3027100, PMID 3755721, PMID 3015943, PMID 1721057, PMID 16682971, PMID 16141072